UDP-N-acetyl-D-glucosamine biosynthesis I in Acidaminococcus fermentans DSM 20731
Subsystem of Generated by homology with MetaCyc database (JunGeng/Microbiota-D3), a genome-scale metabolic model of Acidaminococcus fermentans DSM 20731. It holds 5 reactions and 4 genes.

1. phosphohexose isomerase;phosphoglucose isomerase;glucose-6-phosphate isomerase;Glucose-6-phosphate isomerase;glucose 6-phosphate isomerase, EC 5.3.1.9
   D-glucose-6-phosphate ⇌ beta-D-fructofuranose 6-phosphate  (system)
   Genes: ACFER_RS03105 [WP_012937978.1]

2. glutamine:fructose-6-phosphate amidotransferase;D-glucosamine-6-phosphate synthase;glutaminemdashfructose-6-phosphate transaminase;glucosamine:fructose-6-phosphate aminotransferase;L-glutaminemdashD-fructose-6-phosphate aminotransferase;glucosamine-fructose-6-phosphate aminotransferase, EC 2.6.1.16
   beta-D-fructofuranose 6-phosphate + L-glutamine ⇌ D-Glucosamine phosphate + L-glutamate  (system)
   Genes: glmS [WP_012938299.1]

3. phosphoglucosamine mutase, EC 5.4.2.10
   D-Glucosamine phosphate ⇌ alpha-D-glucosamine 1-phosphate  (system)
   Genes: glmM [WP_012938298.1]

4. glucosamine-1-phosphate N-acetyltransferase;glucosamine-1-phosphate acetyltransferase, EC 2.3.1.157
   acetyl-CoA + alpha-D-glucosamine 1-phosphate → CoA + N-acetyl-alpha-D-glucosamine 1-phosphate + H+  (system)
   Genes: glmU [WP_012938790.1]

5. UDP-N-acetylglucosamine pyrophosphorylase;N-acetylglucosamine-1-phosphate uridylyltransferase;N-acetylglucosamine-1-phosphate uridyltransferase;UDP-N-acetylglucosamine diphosphorylase, EC 2.7.7.23
   N-acetyl-alpha-D-glucosamine 1-phosphate + H+ + UTP → diphosphate + UDP-N-acetyl-alpha-D-glucosamine  (system)
   Genes: glmU [WP_012938790.1]

Genes: glmS, glmM, glmU, ACFER_RS03105